filtered-Reactions.tbl (DriesClose/Validation-PaRMMoSaHN): glycolysis IV (plant cytosol)
Organism: an organism or community that the file does not name
35 reactions and 11 genes.

- 2-Phospho-D-glycerate <=> H2O + Phosphoenolpyruvate in the cytosol. 2-phospho-D-glycerate hydro-lyase (phosphoenolpyruvate-forming) (EC 4.2.1.11), encoded by KDHFCO_01500 or KDHFCO_01505 or KDHFCO_03280.
- H+ + ADP + Phosphoenolpyruvate => Pyruvate + ATP in the cytosol. ATP:pyruvate 2-O-phosphotransferase (EC 2.7.1.40), encoded by KDHFCO_05865.
- H+ + Phosphoenolpyruvate + GDP => Pyruvate + GTP in the cytosol. GTP:pyruvate 2-O-phosphotransferase (EC 2.7.1.40), encoded by KDHFCO_05865.
- H+ + Phosphoenolpyruvate + CDP => Pyruvate + CTP in the cytosol. CTP:pyruvate 2-O-phosphotransferase (EC 2.7.1.40), encoded by KDHFCO_05865.
- CTP + D-fructose-6-phosphate => H+ + CDP + D-fructose-1,6-bisphosphate in the cytosol. CTP:D-fructose-6-phosphate 1-phosphotransferase (EC 2.7.1.11), encoded by KDHFCO_05860.
- D-fructose-1,6-bisphosphate <=> Glycerone-phosphate + Glyceraldehyde3-phosphate in the cytosol. D-fructose-1,6-bisphosphate D-glyceraldehyde-3-phosphate-lyase (glycerone-phosphate-forming) (EC 4.1.2.13, 4.1.2.7), encoded by KDHFCO_11230.
- Glyceraldehyde3-phosphate <=> Glycerone-phosphate in the cytosol. D-glyceraldehyde-3-phosphate aldose-ketose-isomerase (EC 5.3.1.1), encoded by KDHFCO_07435.
- Sedoheptulose 1,7-bisphosphate <=> Glycerone-phosphate + D-Erythrose4-phosphate in the cytosol. Sedoheptulose 1,7-bisphosphate D-glyceraldehyde-3-phosphate-lyase (EC 4.1.2.13, 4.1.2.7), encoded by KDHFCO_11230.
- D-fructose-1-phosphate <=> Glycerone-phosphate + D-Glyceraldehyde in the cytosol. D-Fructose 1-phosphate D-glyceraldehyde-3-phosphate-lyase (EC 4.1.2.13, 4.1.2.7), encoded by KDHFCO_11230.
- 1,6-di-O-phosphonato-beta-D-fructofuranose <=> Glycerone-phosphate + Glyceraldehyde3-phosphate in the cytosol. beta-D-fructose-1,6-bisphosphate D-glyceraldehyde-3-phosphate-lyase (glycerone-phosphate-forming) (EC 4.1.2.13, 4.1.2.7), encoded by KDHFCO_11230.
- Phosphate + NAD + Glyceraldehyde3-phosphate <=> H+ + NADH + 1,3-Bisphospho-D-glycerate in the cytosol. D-Glyceraldehyde-3-phosphate:NAD+ oxidoreductase(phosphorylating) (EC 1.2.1.12), encoded by KDHFCO_02840 or KDHFCO_13210.
- ATP + 3-Phosphoglycerate <=> ADP + 1,3-Bisphospho-D-glycerate in the cytosol. ATP:3-phospho-D-glycerate 1-phosphotransferase (EC 2.7.2.3), encoded by KDHFCO_01325.
- CTP + Sedoheptulose7-phosphate => H+ + CDP + Sedoheptulose 1,7-bisphosphate in the cytosol. CTP:Sedoheptulose 7-phosphate 1-phosphotransferase (EC 2.7.1.11), encoded by KDHFCO_05860.
- CTP + D-Tagatose 6-phosphate => H+ + CDP + D-Tagatose 1,6-biphosphate in the cytosol. CTP:D-Tagatose 6-phosphate 1-phosphotransferase (EC 2.7.1.11), encoded by KDHFCO_05860.
- CTP + 6-O-phosphonato-beta-D-fructofuranose => H+ + CDP + 1,6-di-O-phosphonato-beta-D-fructofuranose in the cytosol. CTP:D-fructose-6-phosphate 1-phosphotransferase (EC 2.7.1.11), encoded by KDHFCO_05860.
- H+ + UDP + Phosphoenolpyruvate => Pyruvate + UTP in the cytosol. UTP:pyruvate 2-O-phosphotransferase (EC 2.7.1.40), encoded by KDHFCO_05865.
- UTP + D-fructose-6-phosphate => H+ + UDP + D-fructose-1,6-bisphosphate in the cytosol. UTP:D-fructose-6-phosphate 1-phosphotransferase (EC 2.7.1.11), encoded by KDHFCO_05860.
- UTP + Sedoheptulose7-phosphate => H+ + UDP + Sedoheptulose 1,7-bisphosphate in the cytosol. UTP:Sedoheptulose 7-phosphate 1-phosphotransferase (EC 2.7.1.11), encoded by KDHFCO_05860.
- UTP + D-Tagatose 6-phosphate => H+ + UDP + D-Tagatose 1,6-biphosphate in the cytosol. UTP:D-Tagatose 6-phosphate 1-phosphotransferase (EC 2.7.1.11), encoded by KDHFCO_05860.
- UTP + 6-O-phosphonato-beta-D-fructofuranose => H+ + UDP + 1,6-di-O-phosphonato-beta-D-fructofuranose in the cytosol. UTP:D-fructose-6-phosphate 1-phosphotransferase (EC 2.7.1.11), encoded by KDHFCO_05860.
- H+ + Phosphoenolpyruvate + IDP => Pyruvate + ITP in the cytosol. ITP:pyruvate 2-O-phosphotransferase (EC 2.7.1.40), encoded by KDHFCO_05865.
- ITP + D-fructose-6-phosphate => H+ + IDP + D-fructose-1,6-bisphosphate in the cytosol. ITP:D-fructose-6-phosphate 1-phosphotransferase (EC 2.7.1.11), encoded by KDHFCO_05860.
- ITP + Sedoheptulose7-phosphate => H+ + IDP + Sedoheptulose 1,7-bisphosphate in the cytosol. ITP:Sedoheptulose 7-phosphate 1-phosphotransferase (EC 2.7.1.11), encoded by KDHFCO_05860.
- ITP + D-Tagatose 6-phosphate => H+ + IDP + D-Tagatose 1,6-biphosphate in the cytosol. ITP:D-Tagatose 6-phosphate 1-phosphotransferase (EC 2.7.1.11), encoded by KDHFCO_05860.
- ITP + 6-O-phosphonato-beta-D-fructofuranose => H+ + IDP + 1,6-di-O-phosphonato-beta-D-fructofuranose in the cytosol. ITP:D-fructose-6-phosphate 1-phosphotransferase (EC 2.7.1.11), encoded by KDHFCO_05860.
- H+ + Phosphoenolpyruvate + dADP => Pyruvate + dATP in the cytosol. dATP:pyruvate 2-O-phosphotransferase (EC 2.7.1.40), encoded by KDHFCO_05865.
- H+ + Phosphoenolpyruvate + dGDP => Pyruvate + dGTP in the cytosol. dGTP:pyruvate 2-O-phosphotransferase (EC 2.7.1.40), encoded by KDHFCO_05865.
- H+ + Phosphoenolpyruvate + NDP => Pyruvate + NTP in the cytosol. NTP:pyruvate O2-phosphotransferase (EC 2.7.1.40), encoded by KDHFCO_05865.
- ATP + D-fructose-6-phosphate => H+ + ADP + D-fructose-1,6-bisphosphate in the cytosol. ATP:D-fructose-6-phosphate 1-phosphotransferase (EC 2.7.1.11), encoded by KDHFCO_05860.
- PPi + D-fructose-6-phosphate => Phosphate + H+ + D-fructose-1,6-bisphosphate in the cytosol. diphosphate:D-fructose-6-phosphate 1-phosphotransferase (EC 2.7.1.90), encoded by KDHFCO_05860.
- ATP + Sedoheptulose7-phosphate => H+ + ADP + Sedoheptulose 1,7-bisphosphate in the cytosol. ATP:Sedoheptulose 7-phosphate 1-phosphotransferase (EC 2.7.1.11), encoded by KDHFCO_05860.
- ATP + D-Tagatose 6-phosphate => H+ + ADP + D-Tagatose 1,6-biphosphate in the cytosol. ATP:D-tagatose-6-phosphate 1-phosphotransferase (EC 2.7.1.11), encoded by KDHFCO_05860 or KDHFCO_08145.
- 3-Phospho-D-erythronate <=> H2O + Phosphoenol-4-deoxy-3-tetrulosonate in the cytosol. 3-Phospho-D-erythronate hydro-lyase (EC 4.2.1.11), encoded by KDHFCO_01500 or KDHFCO_01505 or KDHFCO_03280.
- PPi + 6-O-phosphonato-beta-D-fructofuranose => Phosphate + H+ + 1,6-di-O-phosphonato-beta-D-fructofuranose in the cytosol. diphosphate:beta-D-fructose-6-phosphate 1-phosphotransferase (EC 2.7.1.90), encoded by KDHFCO_05860.
- ATP + 6-O-phosphonato-beta-D-fructofuranose => H+ + ADP + 1,6-di-O-phosphonato-beta-D-fructofuranose in the cytosol. ATP:D-fructose-6-phosphate 1-phosphotransferase (EC 2.7.1.11), encoded by KDHFCO_05860.

Genes: KDHFCO_05865, KDHFCO_01500, KDHFCO_01505, KDHFCO_03280, KDHFCO_05860, KDHFCO_07435, KDHFCO_02840, KDHFCO_13210, KDHFCO_11230, KDHFCO_01325, KDHFCO_08145